Lipopolysaccharide Biosynthesis / Recycling in Achromobacter xylosoxidans
Subsystem of Achromobacter xylosoxidans JMCD_G1433 (cristalzucsd/Achromobacter_xylosoxidans), a genome-scale metabolic model of Achromobacter xylosoxidans. It holds 36 reactions and 25 genes.
The model file names no subsystems; reactions are grouped by the subsystem or pathway that their identifiers have in BiGG, VMH, KEGG or MetaCyc, so a group may be only a fragment of its pathway.

- Phosphoenolpyruvate + H2O + D-Arabinose 5-phosphate → Phosphate + 3-Deoxy-D-manno-octulosonate 8-phosphate in the cytoplasm. 3-deoxy -D-manno-octulosonic -acid 8-phosphate synthase (EC 2.5.1.55), encoded by fig|222.467.peg.1943.
- H2O + 3-Deoxy-D-manno-octulosonate 8-phosphate → Phosphate + 3-Deoxy-D-manno-2-octulosonate in the cytoplasm. 3-deoxy-manno-octulosonate-8-phosphatase (EC 3.1.3.45), encoded by fig|222.467.peg.4427.
- CTP + 3-Deoxy-D-manno-2-octulosonate → Diphosphate + CMP-3-deoxy-D-manno-octulosonate in the cytoplasm. 3-deoxy-manno-octulosonate cytidylyltransferase (EC 2.7.7.38), encoded by fig|222.467.peg.2045.
- CMP-3-deoxy-D-manno-octulosonate + 2,3,2'3'-Tetrakis(beta-hydroxymyristoyl)-D-glucosaminyl-1,6-beta-D-glucosamine 1,4'-bisphosphate → H+ + CMP + KDO-lipid IV(A) in the cytoplasm. 3-deoxy-D-manno-octulosonic acid transferase (EC 2.4.99.12), no gene assigned.
- CMP-3-deoxy-D-manno-octulosonate + KDO-lipid IV(A) → H+ + CMP + KDO(2)-lipid IV(A) in the cytoplasm. 3-deoxy-D-manno-octulosonic acid transferase (EC 2.4.99.13), no gene assigned.
- Dodecanoyl-ACP (n-C12:0ACP) + KDO(2)-lipid IV(A) → KDO(2)-lipid IV(A) with laurate + Acyl carrier protein in the cytoplasm. Endotoxin Synthesis (lauroyl transferase) (EC 2.3.1.241), encoded by fig|222.467.peg.4562 or fig|222.467.peg.4562.
- UDP-N-acetyl-D-glucosamine + (R)-3-Hydroxytetradecanoyl-[acyl-carrier protein] ⇌ UDP-3-O-(3-hydroxytetradecanoyl)-N-acetylglucosamine + Acyl carrier protein in the cytoplasm. UDP-N-acetylglucosamine acyltransferase (EC 2.3.1.129), encoded by fig|222.467.peg.389.
- UDP-3-O-(3-hydroxytetradecanoyl)-N-acetylglucosamine + H2O → Acetate + UDP-3-O-(3-hydroxytetradecanoyl)-D-glucosamine in the cytoplasm. UDP-3-O-acetylglucosamine deacetylase (EC 3.5.1.108), encoded by fig|222.467.peg.5859.
- UDP-3-O-(3-hydroxytetradecanoyl)-D-glucosamine + (R)-3-Hydroxytetradecanoyl-[acyl-carrier protein] → H+ + UDP-2,3-bis(3-hydroxytetradecanoyl)glucosamine + Acyl carrier protein in the cytoplasm. UDP-3-O-(3-hydroxymyristoyl)glucosamine acyltransferase (EC 2.3.1.191), encoded by fig|222.467.peg.386.
- UDP-2,3-bis(3-hydroxytetradecanoyl)glucosamine + H2O → 2 H+ + UMP + 2,3-Bis(3-hydroxytetradecanoyl)-beta-D-glucosaminyl 1-phosphate in the cytoplasm. UDP-sugar hydrolase (EC 3.6.1.54), encoded by fig|222.467.peg.2662.
- 2,3-Bis(3-hydroxytetradecanoyl)-beta-D-glucosaminyl 1-phosphate + UDP-2,3-bis(3-hydroxytetradecanoyl)glucosamine → H+ + Lipid A Disaccharide + UDP in the cytoplasm. Lipid A disaccaride synthase (EC 2.4.1.182), encoded by fig|222.467.peg.391.
- ATP + Lipid A Disaccharide → H+ + ADP + 2,3,2'3'-Tetrakis(beta-hydroxymyristoyl)-D-glucosaminyl-1,6-beta-D-glucosamine 1,4'-bisphosphate in the cytoplasm. Tetraacyldisaccharide 4'kinase (EC 2.7.1.130), no gene assigned.
- KDO(2)-lipid IV(A) with laurate + Myristoyl-ACP (n-C14:0ACP) → KDO(2)-lipid (A) + Acyl carrier protein in the cytoplasm. Endotoxin Synthesis (myristoyl transferase) (EC 2.3.1.243), encoded by fig|222.467.peg.4563.
- KDO(2)-lipid (A) [cytoplasm] + ATP [cytoplasm] + H2O [cytoplasm] → H+ [cytoplasm] + ADP [cytoplasm] + Phosphate [cytoplasm] + KDO(2)-lipid (A) [periplasm]. Lipid A transport via ABC system (periplasm), encoded by fig|222.467.peg.7128.
- Cis-hexadec-9-enoyl-[acyl-carrier protein] (n-C16:1) + KDO(2)-lipid IV(A) → KDO(2)-lipid IV(A) with palmitoleoyl + Acyl carrier protein in the cytoplasm. Endotoxin Synthesis (palmitoleoyl ACP), encoded by fig|222.467.peg.4563.
- KDO(2)-lipid IV(A) with palmitoleoyl + Myristoyl-ACP (n-C14:0ACP) → Cold adapted KDO(2)-lipid (A) + Acyl carrier protein in the cytoplasm. Endotoxin Synthesis (myristoyl transferase), encoded by fig|222.467.peg.4563.
- ATP [cytoplasm] + H2O [cytoplasm] + Cold adapted KDO(2)-lipid (A) [cytoplasm] → H+ [cytoplasm] + Cold adapted KDO(2)-lipid (A) [periplasm] + ADP [cytoplasm] + Phosphate [cytoplasm]. Lipid (cold) A transport via ABC system (periplasm), encoded by fig|222.467.peg.7128.
- Cold adapted KDO(2)-lipid (A) [periplasm] + ATP [cytoplasm] + H2O [cytoplasm] → H+ [cytoplasm] + ADP [cytoplasm] + Cold adapted KDO(2)-lipid (A) [extracellular] + Phosphate [cytoplasm]. Cold lipid A transport via ABC system (periplasm to extracellular), encoded by fig|222.467.peg.4430.
- H+ + Core oligosaccharide lipid A + Hexadecanoate (n-C16:0) → Hepta-acylated core oligosaccharide lipid A (E. coli) + H2O in the extracellular. Core oligosaccharide lipid A:hexadecanoate transferase (n-C16:0) (extracellular membrane), encoded by fig|222.467.peg.5873.
- Inner core oligosaccharide lipid A (E coli) + UDPglucose → H+ + Glucosyl-inner core oligosaccharide lipid A + UDP in the cytoplasm. Glucosyltransferase I (LPS core synthesis), encoded by fig|222.467.peg.7118.
- H+ + KDO(2)-lipid (A) + Hexadecanoate (n-C16:0) → Hepta-acylated KDO(2)-lipid (A) + H2O in the extracellular. Lipid A:hexadecanoate transferase (n-C16:0) (extracellular membrane), encoded by fig|222.467.peg.5873.
- Glucosyl-galactosyl-glucosyl-inner core oligosaccharide lipid A + UDPglucose → H+ + Glucosyl-glucosyl-galactosyl-glucosyl-inner core oligosaccharide lipid A + UDP in the cytoplasm. Glucosyltransferase III (LPS core synthesis), encoded by fig|222.467.peg.7120.
- ADP-L-glycero-D-manno-heptose + Glucosyl-glucosyl-galactosyl-glucosyl-inner core oligosaccharide lipid A → H+ + ADP + Core oligosaccharide lipid A in the cytoplasm. Heptosyltransferase IV (LPS core synthesis) (EC 2.4.1.56), encoded by fig|222.467.peg.7255.
- ATP [cytoplasm] + H2O [cytoplasm] + Core oligosaccharide lipid A [cytoplasm] → H+ [cytoplasm] + ADP [cytoplasm] + Phosphate [cytoplasm] + Core oligosaccharide lipid A [periplasm]. Core oligosaccharide lipid A transport via ABC system (periplasm), encoded by fig|222.467.peg.7128.
- Undecaprenyl-diphospho N-acetylglucosamine-N-acetylmannosaminuronate-N-acetamido-4,6-dideoxy-D-galactose [cytoplasm] → Undecaprenyl-diphospho N-acetylglucosamine-N-acetylmannosaminuronate-N-acetamido-4,6-dideoxy-D-galactose [periplasm]. Enterobacterial common antigen transferase (flippase, cytoplasm to periplasm), encoded by fig|222.467.peg.4545.
- Uridine 5''-diphospho-{beta}-4-deoxy-4-formamido-L-arabinose + Undecaprenyl phosphate → Undecaprenyl phosphate-4-amino-4-formyl-L-arabinose + UDP in the cytoplasm. Undecaprenyl phosphate-L-Ara4FN transferase, encoded by fig|222.467.peg.5771.
- ATP [cytoplasm] + KDO(2)-lipid IV(A) [periplasm] + H2O [cytoplasm] → H+ [cytoplasm] + ADP [cytoplasm] + Phosphate [cytoplasm] + KDO(2)-lipid IV(A) [extracellular]. KDO(2)-lipid IV A transport via ABC system (periplasm to extracellular), encoded by fig|222.467.peg.4430.
- ATP [cytoplasm] + 4-Amino-4-deoxy-L-arabinose modified core oligosaccharide lipid A [periplasm] + H2O [cytoplasm] → H+ [cytoplasm] + ADP [cytoplasm] + Phosphate [cytoplasm] + 4-Amino-4-deoxy-L-arabinose modified core oligosaccharide lipid A [extracellular]. Arabinose modified core oligosaccharide lipid A transport via ABC system (periplasm to extracellular), encoded by fig|222.467.peg.4430.
- ATP [cytoplasm] + (enterobacterial common antigen)x4 core oligosaccharide lipid A [periplasm] + H2O [cytoplasm] → H+ [cytoplasm] + ADP [cytoplasm] + Phosphate [cytoplasm] + (enterobacterial common antigen)x4 core oligosaccharide lipid A [extracellular]. Enterobacterial common antigen (x4) core oligosaccharide lipid A transport via ABC system (periplasm to extracellular), encoded by fig|222.467.peg.6884.
- Core oligosaccharide lipid A diphosphate [periplasm] + ATP [cytoplasm] + H2O [cytoplasm] → H+ [cytoplasm] + ADP [cytoplasm] + Phosphate [cytoplasm] + Core oligosaccharide lipid A diphosphate [extracellular]. Core oligosaccharide lipid A diphosphate transport via ABC system (periplasm to extracellular), encoded by fig|222.467.peg.4430.
- ATP [cytoplasm] + Phosphoethanolamine KDO(2)-lipid (A) [periplasm] + H2O [cytoplasm] → H+ [cytoplasm] + ADP [cytoplasm] + Phosphate [cytoplasm] + Phosphoethanolamine KDO(2)-lipid (A) [extracellular]. Phosphoethanolamine lipid A transport via ABC system (periplasm to extracellular), encoded by fig|222.467.peg.4832.
- Sedoheptulose 7-phosphate → D-Glycero-D-manno-heptose 7-phosphate in the cytoplasm. Sedoheptulose 7-phosphate isomerase (EC 5.3.1.28), encoded by fig|222.467.peg.4446.
- ATP + D-Glycero-D-manno-heptose 7-phosphate → H+ + ADP + D-Glycero-D-manno-heptose 1,7-bisphosphate in the cytoplasm. D-glycero-D-manno-heptose 7-phosphate kinase, encoded by fig|222.467.peg.6771.
- H2O + D-Glycero-D-manno-heptose 1,7-bisphosphate → Phosphate + D-Glycero-D-manno-heptose 1-phosphate in the cytoplasm. D-glycero-D-manno-heptose 1,7-bisphosphate phosphatase, encoded by fig|222.467.peg.5954.
- H+ + ATP + D-Glycero-D-manno-heptose 1-phosphate → Diphosphate + ADP-D-glycero-D-manno-heptose in the cytoplasm. D-glycero-D-manno-hepose 1-phosphate adenyltransferase (EC 2.7.7.70), encoded by fig|222.467.peg.5439 or fig|222.467.peg.6771.
- ADP-D-glycero-D-manno-heptose → ADP-L-glycero-D-manno-heptose in the cytoplasm. ADP-D-glycero-D-manno-heptose epimerase (EC 5.1.3.20), encoded by fig|222.467.peg.6772.